AGORA2 Staphylococcus epidermidis VCU144: Glycolysis/gluconeogenesis
Organism: Staphylococcus epidermidis VCU144
31 reactions and 51 genes.

reaction | equation | compartment | EC | gene rule | PMID
ALCD2x: alcohol dehydrogenase (ethanol) | Ethanol + Nicotinamide adenine dinucleotide <=> Acetaldehyde + proton + Nicotinamide adenine dinucleotide - reduced | cytosol | 1.1.1.1, 1.1.1.71 | (SEVCU144_RS00195 or SEVCU144_RS00475 or WP_002467719.1) or (SEVCU144_RS00475 or SEVCU144_RS00195 or WP_002467719.1) | -
ALDD2x: Aldehyde Dehydrogenase (Acetaldehyde, NAD) | Acetaldehyde + Water + Nicotinamide adenine dinucleotide => Acetate + 2 proton + Nicotinamide adenine dinucleotide - reduced | cytosol | 1.2.1.3, 1.2.1.5 | WP_002468318.1 or SEVCU144_RS06275 or EQW00_RS02325 [WP_002438147.1] or WP_002468098.1 or SEVCU144_RS04560 | -
ACS: Acetyl Coenzyme A Synthetase | Acetate + ATP + Coenzyme A => Acetyl-CoA + AMP + Diphosphate | cytosol | 6.2.1.1 | - | -
PDHbr: pyruvate dehydrogenase (dihydrolipoamide) reversible | S-Acetyldihydrolipoamide + Coenzyme A <=> Acetyl-CoA + dihydrolipoamide | cytosol | 2.3.1.12 | SEVCU144_RS10985 or SEVCU144_RS01515 | -
PDHc: pyruvate dehydrogenase (dihydrolipoamide dehydrogenase) | dihydrolipoamide + Nicotinamide adenine dinucleotide => proton + lipoamide + Nicotinamide adenine dinucleotide - reduced | cytosol | 1.8.1.4 | SEVCU144_RS03765 or WP_002468719.1 or SEVCU144_RS10990 or SEVCU144_RS01530 or SEVCU144_RS00245 | -
THMPPC: Thiamin diphosphate carboxylase | Acetaldehyde + Thiamine diphosphate <=> Hydroxy ethyl Thiamin diphosphate | cytosol | - | (SEVCU144_RS09000 or WP_002467813.1) or (SEVCU144_RS09000 or WP_002467813.1) | -
ALDD8x: aldehyde dehydrogenase D glyceraldehyde NAD | D-Glyceraldehyde + Water + Nicotinamide adenine dinucleotide => D-glycerate + 2 proton + Nicotinamide adenine dinucleotide - reduced | cytosol | - | SEVCU144_RS06275 or WP_002468098.1 or SEVCU144_RS04560 or EQW00_RS02325 [WP_002438147.1] or WP_002468318.1 | -
ENO: Enolase | D-Glycerate 2-phosphate <=> Water + Phosphoenolpyruvate | cytosol | 4.2.1.11 | 904347.3.2180_3.peg | -
PYK: Pyruvate Kinase | ADP + proton + Phosphoenolpyruvate => ATP + Pyruvate | cytosol | 2.7.1.40 | 904347.3.1910_36.peg | -
LDH_L: L-Lactate Dehydrogenase | L-lactate + Nicotinamide adenine dinucleotide <=> proton + Nicotinamide adenine dinucleotide - reduced + Pyruvate | cytosol | 1.1.1.27 | (SEVCU144_RS07120 or WP_002468008.1) or (SEVCU144_RS07120 or WP_002468008.1) | -
PPDK: Pyruvate,phosphate dikinase. | ATP + hydrogenphosphate + Pyruvate => AMP + proton + Phosphoenolpyruvate + Diphosphate | cytosol | 2.7.9.1 | SEVCU144_RS08790 or WP_002467780.1 | -
FRUK: fructose-1-phosphate kinase | ATP + D-Fructose 1-phosphate => ADP + D-Fructose 1,6-bisphosphate + proton | cytosol | 2.7.1.56 | (WP_001830344.1 or SEVCU144_RS00350) and (SEVCU144_RS09525 or WP_002467753.1) | -
FBA: Fructose-Bisphosphate Aldolase | D-Fructose 1,6-bisphosphate <=> Dihydroxyacetone phosphate + Glyceraldehyde 3-phosphate | cytosol | 4.1.2.13 | 904347.3.1410_5.peg or 904347.3.493_4.peg | -
TPI: Triose-Phosphate Isomerase | Dihydroxyacetone phosphate <=> Glyceraldehyde 3-phosphate | cytosol | 5.3.1.1 | 904347.3.2182_45.peg | -
GAPD: Glyceraldehyde-3-Phosphate Dehydrogenase | Glyceraldehyde 3-phosphate + Nicotinamide adenine dinucleotide + hydrogenphosphate <=> 3-Phospho-D-glyceroyl phosphate + proton + Nicotinamide adenine dinucleotide - reduced | cytosol | 1.2.1.12, 1.2.1.59 | - | -
ACYP: Acylphosphatase | 3-Phospho-D-glyceroyl phosphate + Water => 3-Phospho-D-glycerate + proton + hydrogenphosphate | cytosol | 3.6.1.7 | SEVCU144_RS07550 | -
PGK: Phosphoglycerate Kinase | 3-Phospho-D-glycerate + ATP <=> 3-Phospho-D-glyceroyl phosphate + ADP | cytosol | 2.7.2.3 | 904347.3.2183_30.peg | -
DPGM: Diphosphoglyceromutase | 3-Phospho-D-glyceroyl phosphate <=> 2,3-bisphosphonato-D-glycerate(5-) + proton | cytosol | 5.4.2.4 | SEVCU144_RS05545 | -
GAPD_NADP: D-Glyceraldehyde-3-phosphate:NADP+ oxidoreductase(phosphorylating) | Glyceraldehyde 3-phosphate + Nicotinamide adenine dinucleotide phosphate + hydrogenphosphate <=> 3-Phospho-D-glyceroyl phosphate + proton + Nicotinamide adenine dinucleotide phosphate - reduced | cytosol | 1.2.1.13, 1.2.1.59 | 904347.3.1034_12.peg | -
PGM: Phosphoglycerate Mutase | D-Glycerate 2-phosphate <=> 3-Phospho-D-glycerate | cytosol | 5.4.2.1, 5.4.2.11, 5.4.2.12 | 904347.3.1244_33.peg or 904347.3.2181_34.peg | -
FBP: Fructose-Bisphosphatase | D-Fructose 1,6-bisphosphate + Water => D-Fructose 6-phosphate + hydrogenphosphate | cytosol | 3.1.3.11 | 904347.3.1174_9.peg | -
G6PI3: beta-D-Glucose 6-phosphate ketol-isomerase | beta-D-glucose 6-phosphate <=> D-Fructose 6-phosphate | cytosol | 5.3.1.9 | SEVCU144_RS08590 or EQW00_RS09345 [WP_001831993.1] | -
PFK: Phosphofructokinase | ATP + D-Fructose 6-phosphate => ADP + D-Fructose 1,6-bisphosphate + proton | cytosol | 2.7.1.11 | 904347.3.1911_22.peg | -
PGI: Glucose-6-Phosphate Isomerase | D-Glucose 6-phosphate <=> D-Fructose 6-phosphate | cytosol | 5.3.1.9 | 904347.3.528_27.peg | -
GALM1r: aldose 1-epimerase (glucose), reversible | beta D-glucose <=> D-glucose | cytosol | 5.1.3.3 | SEVCU144_RS05000 | -
HEX1: Hexokinase (D-Glucose:ATP) | ATP + D-glucose => ADP + D-Glucose 6-phosphate + proton | cytosol | 2.7.1.1, 2.7.1.2 | SEVCU144_RS03620 or WP_002468418.1 | -
G6PI: alpha-D-Glucose 6-phosphate ketol-isomerase | D-Glucose 6-phosphate <=> beta-D-glucose 6-phosphate | cytosol | 5.3.1.9 | SEVCU144_RS08590 or EQW00_RS09345 [WP_001831993.1] | -
PGMT: Phosphoglucomutase | D-Glucose 1-phosphate <=> D-Glucose 6-phosphate | cytosol | 5.4.2.2, 5.4.2.5, 5.4.2.8 | WP_002468271.1 | -
HEXb: ATPD-glucose 6-phosphotransferase | ATP + beta D-glucose => ADP + beta-D-glucose 6-phosphate + proton | cytosol | 2.7.1.1 | SEVCU144_RS03620 or WP_002468418.1 | -
PEHL: 3-Phospho-D-erythronate hydro-lyase | 3-Phospho-D-erythronate <=> Water + Phosphoenol-4-deoxy-3-tetrulosonate | cytosol | - | WP_002468503.1 or SEVCU144_RS02770 | -
PFK_2: Phosphofructokinase | ATP + D-Tagatose 6-phosphate => ADP + proton + D-Tagatose 1,6-biphosphate | cytosol | 2.7.1.11 | ((SEVCU144_RS00350 or WP_001830344.1) and (WP_002467753.1 or SEVCU144_RS09525)) or SEVCU144_RS02050 or (EQW00_RS11005 [WP_001832278.1] or SEVCU144_RS07895 or SEVCU144_RS07900) | -

Genes: SEVCU144_RS07550, SEVCU144_RS00195, SEVCU144_RS00475, WP_002467719.1, WP_002468318.1, SEVCU144_RS06275, EQW00_RS02325, WP_002468098.1, SEVCU144_RS04560, SEVCU144_RS05545, 904347.3.2180_3.peg, 904347.3.1410_5.peg, 904347.3.493_4.peg, 904347.3.1174_9.peg, WP_001830344.1, SEVCU144_RS00350, SEVCU144_RS09525, WP_002467753.1, SEVCU144_RS08590, EQW00_RS09345, SEVCU144_RS05000, 904347.3.1034_12.peg, SEVCU144_RS03620, WP_002468418.1, SEVCU144_RS07120, WP_002468008.1, SEVCU144_RS10985, SEVCU144_RS01515, SEVCU144_RS03765, WP_002468719.1, SEVCU144_RS10990, SEVCU144_RS01530, SEVCU144_RS00245, WP_002468503.1, SEVCU144_RS02770, 904347.3.1911_22.peg, SEVCU144_RS02050, EQW00_RS11005, SEVCU144_RS07895, SEVCU144_RS07900, 904347.3.528_27.peg, 904347.3.2183_30.peg, 904347.3.1244_33.peg, 904347.3.2181_34.peg, WP_002468271.1, SEVCU144_RS08790, WP_002467780.1, 904347.3.1910_36.peg, SEVCU144_RS09000, WP_002467813.1, 904347.3.2182_45.peg